One subsystem of AGORA2 Escherichia coli KTE38, a genome-scale metabolic model of Escherichia coli KTE38, version 2.01: 20 reactions and 29 genes.

- L-aspartate + H2O + O2 → Hydrogen peroxide + Ammonium + Oxaloacetate in the cytosol. L-aspartate oxidase (EC 1.4.3.16), encoded by WG7_RS03870 or WP_001094468.1.
- L-aspartate + Fumarate → H+ + Iminoaspartate + Succinate in the cytosol. L-aspartate oxidase (EC 1.4.3.16), no gene assigned.
- Dihydroxyacetone phosphate + Iminoaspartate → 2 H2O + phosphate + quinolinate(2-) in the cytosol. quinolinate synthase (EC 4.1.99.-), encoded by 1169355.3.925.peg.
- 2 H+ + 5-Phospho-alpha-D-ribose 1-diphosphate + quinolinate(2-) → CO2 + Nicotinate D-ribonucleotide + Diphosphate in the cytosol. Nicotinate-Nucleotide Diphosphorylase (Carboxylating) (EC 2.4.2.19), encoded by 1169355.3.235.peg.
- ATP + H+ + Nicotinate D-ribonucleotide → Deamino-NAD+ + Diphosphate in the cytosol. Nicotinate-Nucleotide Adenylyltransferase (EC 2.7.7.1, 2.7.7.18), encoded by 1169355.3.831_4.peg.
- ATP + Deamino-NAD+ + Ammonium → AMP + H+ + NAD+ + Diphosphate in the cytosol. NAD synthase (nh3) (EC 6.3.1.5, 6.3.5.1), encoded by 1169355.3.1784.peg.
- ATP + Deamino-NAD+ + L-glutamine + H2O → AMP + L-glutamate + H+ + NAD+ + Diphosphate in the cytosol. NAD Synthase (Glutamine-Hydrolysing) (EC 6.3.5.1), encoded by WP_001571771.1.
- 5,6-Dimethylbenzimidazole + Nicotinate D-ribonucleotide → N1-(5-Phospho-alpha-D-ribosyl)-5,6-dimethylbenzimidazole + H+ + Nicotinate in the cytosol. Nicotinate-nucleotide dimethylbenzimidazole phosphoribosyltransferase (EC 2.4.2.21), encoded by WG7_RS09340 or WP_001166163.1.
- H+ + Nicotinate + 5-Phospho-alpha-D-ribose 1-diphosphate → Nicotinate D-ribonucleotide + Diphosphate in the cytosol. NAPRTase (EC 2.4.2.11), encoded by WG7_RS07065 or WP_001330062.1.
- H2O + Nicotinate D-ribonucleotide → Nicotinate D-ribonucleoside + phosphate in the cytosol. Nicotinate D-Ribonucleotide Phosphohydrolase (EC 3.1.3.-, 3.1.3.5), encoded by WG7_RS21315 or WG7_RS16415.
- H+ + Nicotinate + alpha-D-Ribose 1-phosphate ⇌ Nicotinate D-ribonucleoside + phosphate in the cytosol. nucleotide phosphatase (EC 2.4.2.1), encoded by WG7_RS25625 or (WP_000283882.1 or WP_000224879.1).
- L-aspartate + O2 → Hydrogen peroxide + H+ + Iminoaspartate in the cytosol. L-aspartate oxidase (EC 1.4.3.16), encoded by 1169355.3.3308.peg.
- ATP + NAD+ → ADP + H+ + NADP+ in the cytosol. NAD Kinase (EC 2.7.1.23), encoded by WG7_RS03680.
- dTTP + NAD+ → dTDP + H+ + NADP+ in the cytosol. NAD kinase (dTTP) (EC 2.7.1.23), encoded by WG7_RS03680.
- H2O + NADP+ → NAD+ + phosphate in the cytosol. NADP phosphatase (EC 3.1.3.-, 3.1.3.1, 3.1.3.2), encoded by WP_001298457.1.
- ATP + H+ + NMN → NAD+ + Diphosphate in the cytosol. nicotinamide-nucleotide adenylyltransferase (EC 2.7.7.1, 2.7.7.18), encoded by WG7_RS25595 or WP_001538019.1 or WG7_RS15470.
- ADP + H+ + NMN → ATP + N-Ribosylnicotinamide in the cytosol. NMN phosphatase (EC 3.1.3.2), encoded by WG7_RS25595 or WG7_RS25405.
- phosphate + N-Ribosylnicotinamide ⇌ H+ + Nicotinamide + alpha-D-Ribose 1-phosphate in the cytosol. Purine-Nucleoside Phosphorylase (EC 2.4.2.-, 2.4.2.1), encoded by WG7_RS25625 or (WP_000283882.1 or WP_000224879.1).
- H2O + Nicotinamide → Nicotinate + Ammonium in the cytosol. nicotinamidase (EC 3.5.1.19), encoded by WG7_RS10915.
- NAD+ + NADPH ⇌ NADH + NADP+ in the cytosol. NAD(P) transhydrogenase (B-specific) (EC 1.6.1.1), encoded by (WG7_RS21200 or WP_001120810.1) or WG7_RS11740 or (WP_000014036.1 or WG7_RS11745).

Genes: WG7_RS03870, WP_001094468.1, 1169355.3.3308.peg, WG7_RS03680, WP_001298457.1, 1169355.3.1784.peg, WP_001571771.1, WG7_RS07065, WP_001330062.1, WG7_RS25595, WP_001538019.1, WG7_RS15470, WG7_RS25405, WG7_RS10915, 1169355.3.831_4.peg, WG7_RS09340, WP_001166163.1, 1169355.3.235.peg, WG7_RS25625, WP_000283882.1, WP_000224879.1, WG7_RS21315, WG7_RS16415, 1169355.3.925.peg, WG7_RS21200, WP_001120810.1, WG7_RS11740, WP_000014036.1, WG7_RS11745

Subsystem: NAD metabolism